Path2Models BMID000000141257: Reactions with no subsystem (part 4 of 6)
Organism: Bacillus thuringiensis (strain BMB171)
816 reactions and 728 genes.

reaction | equation | compartment | EC | gene rule | PMID
MNXR61809_i | H2O + a O-sialoglycoprotein <-> a peptide | intracellular | 3.4.24.57 | MetaCyc_GJBQ_287_MONOMER or MetaCyc_GJBQ_289_MONOMER | -
MNXR61445_i | H(+) + a 2-oxocarboxylate + NADPH <-> NADP(+) + a D-2-hydroxyacid | intracellular | 1.1.1.272 | MetaCyc_GJBQ_1263_MONOMER | -
MNXR23864_i | H(+) + NADPH + a 3-oxo-hexanoyl-[acp] <-> an (R)-3-hydroxyhexanoyl-[acp] + NADP(+) | intracellular | 1.1.1.100 | MetaCyc_GJBQ_195_MONOMER or MetaCyc_GJBQ_196_MONOMER or MetaCyc_GJBQ_1858_MONOMER or MetaCyc_GJBQ_3128_MONOMER or MetaCyc_GJBQ_3345_MONOMER or MetaCyc_GJBQ_3569_MONOMER or MetaCyc_GJBQ_3632_MONOMER or MetaCyc_GJBQ_3913_MONOMER or MetaCyc_GJBQ_4383_MONOMER | -
MNXR23865_i | H2O + a trans hex-2-enoyl-[acp] <-> an (R)-3-hydroxyhexanoyl-[acp] | intracellular | 4.2.1.59 | - | -
MNXR64086_i | H(+) + a cis-delta17-3-oxo-C36:1-[acp] + NADPH <-> a cis-delta17-3-hydroxyC36:1-[acp] + NADP(+) | intracellular | 1.1.1.100 | MetaCyc_GJBQ_195_MONOMER or MetaCyc_GJBQ_196_MONOMER or MetaCyc_GJBQ_1858_MONOMER or MetaCyc_GJBQ_3128_MONOMER or MetaCyc_GJBQ_3345_MONOMER or MetaCyc_GJBQ_3569_MONOMER or MetaCyc_GJBQ_3632_MONOMER or MetaCyc_GJBQ_3913_MONOMER or MetaCyc_GJBQ_4383_MONOMER | -
MNXR62733_i | H(+) + NADPH + 3-oxo-eicosatrienoyl-CoA <-> NADP(+) + 3-hydroxy-eicosatrienoyl-CoA | intracellular | 1.1.1.100 | MetaCyc_GJBQ_195_MONOMER or MetaCyc_GJBQ_196_MONOMER or MetaCyc_GJBQ_1858_MONOMER or MetaCyc_GJBQ_3128_MONOMER or MetaCyc_GJBQ_3345_MONOMER or MetaCyc_GJBQ_3569_MONOMER or MetaCyc_GJBQ_3632_MONOMER or MetaCyc_GJBQ_3913_MONOMER or MetaCyc_GJBQ_4383_MONOMER | -
MNXR23861_i | H(+) + NADPH + an acetoacetyl-[acp] <-> NADP(+) + a (R)-3-hydroxybutanoyl-[acp] | intracellular | 1.1.1.100 | MetaCyc_GJBQ_195_MONOMER or MetaCyc_GJBQ_196_MONOMER or MetaCyc_GJBQ_1858_MONOMER or MetaCyc_GJBQ_3128_MONOMER or MetaCyc_GJBQ_3345_MONOMER or MetaCyc_GJBQ_3569_MONOMER or MetaCyc_GJBQ_3632_MONOMER or MetaCyc_GJBQ_3913_MONOMER or MetaCyc_GJBQ_4383_MONOMER | -
MNXR20006_i | H2O + a crotonyl-[acp] <-> a (R)-3-hydroxybutanoyl-[acp] | intracellular | 4.2.1.59 | - | -
5,6,7,8-tetrahydropteridine:NADP+ oxidoreductase | H(+) + 6,7-dihydropteridine + NADPH <-> 5,6,7,8-tetrahydropteridine + NADP(+) | intracellular | 1.5.1.34 | MetaCyc_GJBQ_1577_MONOMER | -
MNXR62989_i | H(+) + NADPH + 3-oxo-docosapentaenoyl-CoA <-> NADP(+) + 3-hydroxy-docosapentaenoyl-CoA | intracellular | 1.1.1.100 | MetaCyc_GJBQ_195_MONOMER or MetaCyc_GJBQ_196_MONOMER or MetaCyc_GJBQ_1858_MONOMER or MetaCyc_GJBQ_3128_MONOMER or MetaCyc_GJBQ_3345_MONOMER or MetaCyc_GJBQ_3569_MONOMER or MetaCyc_GJBQ_3632_MONOMER or MetaCyc_GJBQ_3913_MONOMER or MetaCyc_GJBQ_4383_MONOMER | -
MNXR19616_i | H(+) + NADPH + a 3-oxoacyl-[acp] <-> NADP(+) + a (3R)-3-hydroxyacyl-[acyl-carrier protein] | intracellular | 1.1.1.100 | MetaCyc_GJBQ_195_MONOMER or MetaCyc_GJBQ_196_MONOMER or MetaCyc_GJBQ_1858_MONOMER or MetaCyc_GJBQ_3128_MONOMER or MetaCyc_GJBQ_3345_MONOMER or MetaCyc_GJBQ_3569_MONOMER or MetaCyc_GJBQ_3632_MONOMER or MetaCyc_GJBQ_3913_MONOMER or MetaCyc_GJBQ_4383_MONOMER | -
MNXR19611_i | H2O + a trans-2-enoyl-[acyl-carrier protein] <-> a (3R)-3-hydroxyacyl-[acyl-carrier protein] | intracellular | 4.2.1.59 | - | -
RXN-14014 | (4S)-4-hydroxy-2,3,4,5-tetrahydro-(2S)-dipicolinate + NADPH + H(+) <-> (S)-2,3,4,5-tetrahydrodipicolinate(2-) + NADP(+) + H2O | intracellular | - | MetaCyc_GJBQ_1478_MONOMER | -
S-(hydroxymethyl)glutathione:NADP+ oxidoreductase | H(+) + NADPH + S-formylglutathionate(1-) <-> S-(hydroxymethyl)glutathione(1-) + NADP(+) | intracellular | 1.1.1.284 | MetaCyc_GJBQ_2918_MONOMER | -
MNXR63284_i | H(+) + NADPH + acetoacetyl-CoA <-> (R)-3-hydroxybutanoyl-CoA(4-) + NADP(+) | intracellular | 1.1.1.36 | MetaCyc_GJBQ_5084_MONOMER | -
MNXR3146_i | H(+) + (S)-2-hydroxy-2-ethyl-3-oxobutanoate + NADPH <-> (2R,3R)-2,3-dihydroxy-3-methylpentanoate + NADP(+) | intracellular | 1.1.1.86 | MetaCyc_GJBQ_1758_MONOMER | -
MNXR62701_i | H(+) + NADPH + selenodiglutathione(2-) <-> H(+) + NADP(+) + glutathione + glutathioselenol(1-) | intracellular | - | - | -
MNXR62674_i | 3 H(+) + selenous acid + AMP + glutathione disulfide(2-) <-> 2 H(+) + adenosine 5'-phosphoselenate + 2 glutathione | intracellular | 1.8.4.9 | - | -
S-(2-Hydroxyacyl)glutathione hydrolase | H2O + S-(2-hydroxyacyl)glutathione <-> glutathione + 2-hydroxy carboxylate | intracellular | 3.1.2.6 | MetaCyc_GJBQ_792_MONOMER or MetaCyc_GJBQ_3299_MONOMER or MetaCyc_GJBQ_4045_MONOMER | -
MNXR62624_i | H(+) + β-ketovaleryl-CoA + NADPH <-> (R)-3-hydroxyvaleryl-CoA + NADP(+) | intracellular | 1.1.1.36 | MetaCyc_GJBQ_1273_MONOMER | -
MNXR62894_i | H(+) + 3-oxo-fatty acyl-CoA(4-) + NADPH <-> NADP(+) + a (3R)-3-hydroxyacyl-CoA | intracellular | 1.1.1.36 | MetaCyc_GJBQ_1273_MONOMER | -
MNXR22956_i | a cis-2-enoyl-CoA + H2O <-> a (3R)-3-hydroxyacyl-CoA | intracellular | 4.2.1.17 | MetaCyc_GJBQ_887_MONOMER or MetaCyc_GJBQ_2176_MONOMER or MetaCyc_GJBQ_2361_MONOMER or MetaCyc_GJBQ_4289_MONOMER or MetaCyc_GJBQ_4757_MONOMER | -
MNXR22911_i | H2O + a trans-2-enoyl-CoA <-> a (3R)-3-hydroxyacyl-CoA | intracellular | 4.2.1.119 | MetaCyc_GJBQ_887_MONOMER or MetaCyc_GJBQ_2176_MONOMER or MetaCyc_GJBQ_2361_MONOMER or MetaCyc_GJBQ_4289_MONOMER or MetaCyc_GJBQ_4353_MONOMER or MetaCyc_GJBQ_4757_MONOMER | -
MNXR63181_i | H(+) + 2-oxobutanoate + NADPH <-> 2-hydroxybutyrate + NADP(+) | intracellular | 1.1.1.272 | - | -
2-dehydro-D-gluconate:NADP+ 2-oxidoreductase | H(+) + NADPH + 2,5-didehydro-D-gluconate <-> NADP(+) + 2-dehydro-D-gluconate | intracellular | 1.1.1.274 | MetaCyc_GJBQ_218_MONOMER or MetaCyc_GJBQ_3195_MONOMER or MetaCyc_GJBQ_3880_MONOMER or MetaCyc_GJBQ_4816_MONOMER | -
RXN-14050 | 1-pyrroline-3-hydroxy-5-carboxylate + NADP(+) + 2 H2O <-> NADPH + H(+) + 4-hydroxy-L-glutamate: C5H8NO5 | intracellular | - | MetaCyc_GJBQ_356_MONOMER | -
3-succinoylsemialdehyde-pyridine dehydrogenase | 2 H(+) + NADPH + 4-oxo-4-(pyridin-3-yl)butanoate <-> 4-oxo-4-(pyridin-3-yl)butanal + H2O + NADP(+) | intracellular | 1.2.1.83 | - | -
pesudooxynicotine oxidase | H2O + dioxygen + pseudooxynicotine <-> 4-oxo-4-(pyridin-3-yl)butanal + hydrogen peroxide + methylammonium | intracellular | 1.4.3.24 | - | -
NADPH:quinone oxidoreductase | H(+) + a quinone + NADPH <-> a quinol + NADP(+) | intracellular | 1.6.5.10, 1.6.5.2 | MetaCyc_GJBQ_200_MONOMER or MetaCyc_GJBQ_1001_MONOMER or MetaCyc_GJBQ_1920_MONOMER or MetaCyc_GJBQ_3100_MONOMER or MetaCyc_GJBQ_3181_MONOMER or MetaCyc_GJBQ_3183_MONOMER or MetaCyc_GJBQ_3270_MONOMER or MetaCyc_GJBQ_3286_MONOMER or MetaCyc_GJBQ_4713_MONOMER | -
MNXR37177_i | a quinone + (S)-malate <-> a quinol + oxaloacetate | intracellular | 1.1.5.4 | MetaCyc_GJBQ_1721_MONOMER or MetaCyc_GJBQ_2777_MONOMER or MetaCyc_GJBQ_4354_MONOMER | -
MNXR61478_i | H2O + oxaloacetate + propanoyl-CoA <-> H(+) + CoA + (2S,3S)-2-methylcitrate(3-) | intracellular | 2.3.3.5 | MetaCyc_GJBQ_4356_MONOMER | -
MNXR33677_i | (Z)-but-2-ene-1,2,3-tricarboxylate + H2O <-> (2S,3S)-2-methylcitrate(3-) | intracellular | 4.2.1.79 | MetaCyc_GJBQ_2170_MONOMER | -
MNXR34061_i | H2O + trans-2-methylaconitate <-> (2S,3S)-2-methylcitrate(3-) | intracellular | 4.2.1.117 | MetaCyc_GJBQ_2170_MONOMER | -
MNXR52452_i | a menaquinol + oxaloacetate <-> a menaquinone + (S)-malate | intracellular | 1.1.5.4 | MetaCyc_GJBQ_2777_MONOMER | -
MNXR52112_i | succinate(2-) + a menaquinone <-> a menaquinol + fumarate(2-) | intracellular | 1.3.5.4 | MetaCyc_GJBQ_4282_MONOMER | -
MNXR63934_i | protoporphyrinogen(2-) + 3 a menaquinone <-> 3 a menaquinol + Protoporphyrin | intracellular | 1.3.5.3 | - | -
MNXR52426_i | 2 H(+) + nitrite + H2O + a menaquinone <-> 2 H(+) + nitrate + a menaquinol | intracellular | 1.7.5.1 | MetaCyc_GJBQ_2016_MONOMER or MetaCyc_GJBQ_2018_MONOMER or MetaCyc_GJBQ_2019_MONOMER or MetaCyc_GJBQ_2020_MONOMER | -
MNXR62049_i | nitrite + ferricytochrome <-> nitrate + ferrocytochrome | intracellular | 1.9.6.1 | MetaCyc_GJBQ_2016_MONOMER or MetaCyc_GJBQ_2018_MONOMER or MetaCyc_GJBQ_2019_MONOMER or MetaCyc_GJBQ_2020_MONOMER | -
MNXR22505_i | L-canavanine + fumarate(2-) <-> canavaninosuccinate | intracellular | 4.3.2.1 | MetaCyc_GJBQ_3339_MONOMER or MetaCyc_GJBQ_4388_MONOMER | -
MNXR20784_i | H(+) + canavaninosuccinate + diphosphate(3-) + AMP <-> O-ureidohomoserine + ATP + L-aspartate(1-) | intracellular | 6.3.4.5 | MetaCyc_GJBQ_4389_MONOMER | -
MNXR23556_i | carbamoyl phosphate(2-) + L-canaline <-> O-ureidohomoserine + phosphate | intracellular | 2.1.3.- | MetaCyc_GJBQ_419_MONOMER or MetaCyc_GJBQ_3907_MONOMER | -
MNXR55084_i | H(+) + succinate(2-) + Iminoaspartate <-> L-aspartate(1-) + fumarate(2-) | intracellular | 1.4.3.-, 1.4.3.16 | MetaCyc_GJBQ_4209_MONOMER | -
MNXR62608_i | CO(2) + phosphoenolpyruvate + IDP <-> ITP(3-) + oxaloacetate | intracellular | 4.1.1.32 | MetaCyc_GJBQ_4522_MONOMER | -
MNXR62581_i | H(+) + plastoquinone-9 + NADPH <-> plastoquinol-9 + NADP(+) | intracellular | 1.6.5.2 | - | -
MNXR20718_i | an oxidized nitroaromatic compound + NADPH <-> a reduced nitroaromatic compound + NADP(+) | intracellular | 1.-.-.- | MetaCyc_GJBQ_1577_MONOMER or MetaCyc_GJBQ_2101_MONOMER or MetaCyc_GJBQ_2848_MONOMER or MetaCyc_GJBQ_3825_MONOMER or MetaCyc_GJBQ_4122_MONOMER | -
MNXR9994_i | H(+) + 3alpha,12alpha-dihydroxy-7-oxo-5beta-cholanate + NADPH <-> 7-epicholate + NADP(+) | intracellular | 1.1.1.201 | - | -
12beta-hydroxysteroid:NADP+ 12-oxidoreductase | H(+) + 3alpha,7alpha-dihydroxy-12-oxo-5beta-cholanate + NADPH <-> 3alpha,7alpha,12beta-trihydroxy-5beta-cholanate + NADP(+) | intracellular | 1.1.1.238 | - | -
RXN-14023 | glycolaldehyde + H(+) + NADPH <-> ethylene glycol + NADP(+) | intracellular | - | MetaCyc_GJBQ_5400_MONOMER or MetaCyc_GJBQ_1242_MONOMER or MetaCyc_GJBQ_2649_MONOMER or MetaCyc_GJBQ_3344_MONOMER | -
MNXR62516_i | H(+) + H(+) + apo-4'-lycopenoate + NADPH <-> apo-4'-lycopenal + H2O + NADP(+) | intracellular | 1.2.1.- | MetaCyc_GJBQ_5400_MONOMER or MetaCyc_GJBQ_1242_MONOMER or MetaCyc_GJBQ_2649_MONOMER or MetaCyc_GJBQ_3344_MONOMER | -
MNXR63636_i | H(+) + NADPH + succinyl-CoA <-> CoA + 4-oxobutanoate + NADP(+) | intracellular | 1.2.1.76 | MetaCyc_GJBQ_372_MONOMER or MetaCyc_GJBQ_2132_MONOMER | -
aldehyde:NADP+ oxidoreductase | H2O + aldehyde + NADP(+) <-> 2 H(+) + NADPH + fatty acid anion | intracellular | 1.2.1.4, 1.2.1.5 | MetaCyc_GJBQ_5400_MONOMER or MetaCyc_GJBQ_1242_MONOMER or MetaCyc_GJBQ_2649_MONOMER or MetaCyc_GJBQ_3344_MONOMER | -
Acyl-CoA hydrolase | H2O + acyl-CoA <-> H(+) + CoA + fatty acid anion | intracellular | 3.1.2.18, 3.1.2.19, 3.1.2.20 | MetaCyc_GJBQ_1935_MONOMER or MetaCyc_GJBQ_5165_MONOMER | -
MNXR26789_i | H2O + N-acyl-sphingosylphosphocholine <-> sphingosylphosphocholine(1+) + fatty acid anion | intracellular | 3.5.1.109 | - | -
Carboxylic-ester hydrolase | H(+) + fatty acid anion + a primary alcohol <-> carboxylic ester + H2O | intracellular | 3.1.1.1 | MetaCyc_GJBQ_2570_MONOMER or MetaCyc_GJBQ_3428_MONOMER or MetaCyc_GJBQ_4846_MONOMER | -
MNXR61872_i | H2O + an N-acylated aliphatic-L-amino acid <-> fatty acid anion + an aliphatic L-amino acid | intracellular | 3.5.1.14 | MetaCyc_GJBQ_708_MONOMER or MetaCyc_GJBQ_1328_MONOMER or MetaCyc_GJBQ_2990_MONOMER or MetaCyc_GJBQ_3449_MONOMER | -
Monocarboxylic acid amide amidohydrolase | H2O + monocarboxylic acid amide <-> H(+) + NH4(+) + fatty acid anion | intracellular | 3.5.1.4 | MetaCyc_GJBQ_1526_MONOMER or MetaCyc_GJBQ_1954_MONOMER | -
MNXR37249_i | H2O + 4-aminoimidazole <-> 2 H(+) + NH4(+) + 4-imidazolone | intracellular | 3.5.4.8 | - | -
MNXR37275_i | H(+) + H2O + 4-imidazolone <-> N-formimidoylglycine zwitterion | intracellular | 3.5.2.- | - | -
L-glutamate:ferredoxin oxidoreductase (deaminating) | 3 H(+) + NH4(+) + 2 reduced ferredoxin + 2-oxoglutarate <-> 2 oxidized ferredoxin + H2O + L-glutamate | intracellular | 1.4.7.1 | MetaCyc_GJBQ_3431_MONOMER | -
hydrogen:ferredoxin oxidoreductase | 2 H(+) + reduced ferredoxin <-> oxidized ferredoxin + H2 | intracellular | 1.12.7.2, 1.12.99.- | - | -
MNXR61480_i | CO(2) + 2 reduced ferredoxin + succinyl-CoA <-> CoA + 2 oxidized ferredoxin + 2-oxoglutarate | intracellular | 1.2.7.3 | MetaCyc_GJBQ_3557_MONOMER | -
MNXR36702_i | CO(2) + succinate(2-) + a [procollagen] trans 4-hyroxy-L-proline <-> 2-oxoglutarate + dioxygen + procollagen L-proline | intracellular | 1.14.11.2 | MetaCyc_GJBQ_4020_MONOMER | -
MNXR19607_i | 2 H(+) + a [2-oxoglutarate dehydrogenase E2 protein] N6-lipoyl-L-lysine + 2-oxoglutarate <-> a [2-oxoglutarate dehydrogenase E2 protein] N6-S-succinyldihydrolipoyl-L-lysine + CO(2) | intracellular | 1.2.4.2 | MetaCyc_GJBQ_4613_MONOMER | -
MNXR63852_i | H(+) + a [2-oxoglutarate dehydrogenase E2 protein] N6-dihydrolipoyl-L-lysine + succinyl-CoA <-> CoA + a [2-oxoglutarate dehydrogenase E2 protein] N6-S-succinyldihydrolipoyl-L-lysine | intracellular | 2.3.1.61 | - | -
MNXR57132_i | H(+) + CO(2) + reduced ferredoxin <-> oxidized ferredoxin + H2O + carbon monoxide | intracellular | 1.2.7.4 | - | -
MNXR62640_i | 2 H(+) + 2-Methyl-4-amino-5-hydroxymethylpyrimidine diphosphate + 2-(2-carboxy-4-methylthiazol-5-yl)ethyl phosphate <-> diphosphate(3-) + CO(2) + thiamine(1+) monophosphate(2-) | intracellular | 2.5.1.3 | MetaCyc_GJBQ_431_MONOMER | -
MNXR64061_i | H(+) + 2-carboxyl-cerotoyl-CoA <-> hexacosanoyl-CoA + CO(2) | intracellular | 6.4.1.3 | MetaCyc_GJBQ_2362_MONOMER | -
MNXR62031_i | H(+) + (S)-methylmalonyl-CoA <-> CO(2) + propanoyl-CoA | intracellular | 4.1.1.41 | MetaCyc_GJBQ_2362_MONOMER | -
MNXR62028_i | CoA + 2-methylacetoacetyl-CoA(4-) <-> acetyl-CoA(4-) + propanoyl-CoA | intracellular | 2.3.1.9 | MetaCyc_GJBQ_3415_MONOMER or MetaCyc_GJBQ_3803_MONOMER or MetaCyc_GJBQ_4756_MONOMER or MetaCyc_GJBQ_5085_MONOMER | -
MNXR62625_i | CoA + β-ketovaleryl-CoA <-> acetyl-CoA(4-) + propanoyl-CoA | intracellular | 2.3.1.9 | MetaCyc_GJBQ_3415_MONOMER or MetaCyc_GJBQ_3803_MONOMER or MetaCyc_GJBQ_4756_MONOMER or MetaCyc_GJBQ_5085_MONOMER | -
MNXR62077_i | diphosphate(3-) + AMP + propanoyl-CoA <-> CoA + ATP + propionate | intracellular | 6.2.1.17 | MetaCyc_GJBQ_2363_MONOMER | -
MNXR63862_i | H(+) + (R)-methylmalonyl-CoA <-> CO(2) + propanoyl-CoA | intracellular | 4.1.1.41 | MetaCyc_GJBQ_2362_MONOMER | -
MNXR22038_i | H(+) + a reduced hydrogenase 3 + CO(2) <-> an oxidized hydrogenase 3 + formate | intracellular | - | MetaCyc_GJBQ_602_MONOMER or MetaCyc_GJBQ_3363_MONOMER | -
MNXR62576_i | 2 H(+) + a reduced hydrogenase 3 <-> an oxidized hydrogenase 3 + H2 | intracellular | - | - | -
MNXR22864_i | H2O + formyl-isoglutamine <-> formate + L-isoglutamine | intracellular | - | - | -
glycinamide ribonucleotide transformylase | H(+) + N(2)-formyl-N(1)-(5-phospho-D-ribosyl)glycinamide(2-) + ADP + phosphate <-> ATP + formate + N(1)-(5-phospho-D-ribosyl)glycinamide(1-) | intracellular | 2.1.2.- | MetaCyc_GJBQ_337_MONOMER | -
Formyl-L-methionyl peptide amidohydrolase | H2O + formyl-L-methionyl peptide <-> H(+) + formate + methionyl peptide | intracellular | 3.5.1.88 | MetaCyc_GJBQ_3648_MONOMER or MetaCyc_GJBQ_3753_MONOMER | -
GTP 7,8-8,9-dihydrolase | H2O + GTP <-> H(+) + formate + 7,8-dihydroneopterin 3'-triphosphate(4-) | intracellular | 3.5.4.16 | MetaCyc_GJBQ_1457_MONOMER | -
MNXR37029_i | H2O + N-formylkynurenine <-> 3 H(+) + L-kynurenine zwitterion + formate | intracellular | 3.5.1.9 | MetaCyc_GJBQ_2584_MONOMER | -
MNXR22734_i | ADP + an N10-formyl-tetrahydrofolate + phosphate <-> a tetrahydrofolate-glutamate + ATP + formate | intracellular | 6.3.4.3 | MetaCyc_GJBQ_2001_MONOMER | -
MNXR37108_i | a tetrahydrofolate-glutamate + ATP + L-glutamate <-> a tetrahydrofolate-glutamate + ADP + phosphate | intracellular | 6.3.2.17 | MetaCyc_GJBQ_4236_MONOMER | -
MNXR20389_i | glycine + a [glycine-cleavage complex H protein] N6-lipoyl-L-lysine <-> a [glycine-cleavage complex H protein] N6-aminomethyldihydrolipoyl-L-lysine + CO(2) | intracellular | 1.4.4.2 | MetaCyc_GJBQ_3994_MONOMER | -
2-Oxoglutarate carboxy-lyase | H(+) + 2-oxoglutarate <-> CO(2) + 4-oxobutanoate | intracellular | 4.1.1.71 | MetaCyc_GJBQ_1222_MONOMER or MetaCyc_GJBQ_4613_MONOMER | -
MNXR61463_i | H(+) + 3-methyl-2-oxobutanoate + an [apo BCAA dehydrogenase E2 protein] N6-lipoyl-L-lysine <-> an [apo BCAA dehydrogenase E2 protein] N6-S-[2-methylpropanoyl]dihydrolipoyl-L-lysine + CO(2) | intracellular | 1.2.4.4 | MetaCyc_GJBQ_3937_MONOMER or MetaCyc_GJBQ_3938_MONOMER | -
MNXR19382_i | isobutyryl-CoA + an [apo BCAA dehydrogenase E2 protein] N6-dihydrolipoyl-L-lysine <-> an [apo BCAA dehydrogenase E2 protein] N6-S-[2-methylpropanoyl]dihydrolipoyl-L-lysine + CoA | intracellular | 2.3.1.168 | MetaCyc_GJBQ_3937_MONOMER or MetaCyc_GJBQ_3938_MONOMER | -
3-methyl-2-oxobutanoate:NAD+ oxidoreductase (CoA-mehtylpropanoylating) | CoA + 3-methyl-2-oxobutanoate + NAD(+) <-> NADH(2-) + CO(2) + isobutyryl-CoA | intracellular | 1.2.1.25 | MetaCyc_GJBQ_3937_MONOMER or MetaCyc_GJBQ_3938_MONOMER | -
MNXR37315_i | a 3-oxo-cis-Δ7-tetradecenoyl-[acp] + CO(2) + holo-[acyl-carrier protein] <-> a cis-Δ5-dodecenoyl-[acp] + a malonyl-[acp] | intracellular | 2.3.1.41 | - | -
MNXR24132_i | H(+) + a trans-Δ3-cis-Δ5-dodecenoyl-[acp] + NADPH <-> a cis-Δ5-dodecenoyl-[acp] + NADP(+) | intracellular | 1.3.1.10 | - | -
NADPH2:quinone oxidoreductase | a quinone + NADPH <-> NADP(+) + semiquinone | intracellular | 1.6.5.5 | MetaCyc_GJBQ_200_MONOMER or MetaCyc_GJBQ_1001_MONOMER or MetaCyc_GJBQ_3181_MONOMER or MetaCyc_GJBQ_3183_MONOMER or MetaCyc_GJBQ_3270_MONOMER or MetaCyc_GJBQ_3286_MONOMER | -
MNXR24314_i | H(+) + 3-hydroxypropanal + NADPH <-> propane-1,3-diol + NADP(+) | intracellular | 1.1.1.- | MetaCyc_GJBQ_2070_MONOMER | -
RXN3O-1803 | a palmitoyl-[acp] + a malonyl-[acp] <-> a 3-oxo-stearoyl-[acp] + CO(2) + holo-[acyl-carrier protein] | intracellular | - | - | -
MNXR36778_i | a 3-oxo-cis-vaccenoyl-[acp] + CO(2) + holo-[acyl-carrier protein] <-> a palmitoleoyl-[acp] + a malonyl-[acp] | intracellular | 2.3.1.179 | - | -
MNXR37931_i | a cis-Δ3-decenoyl-[acp] + a malonyl-[acp] <-> a 3-oxo-cis-Δ5-dodecenoyl-[acp] + CO(2) + holo-[acyl-carrier protein] | intracellular | - | - | -
MNXR62024_i | H(+) + isobutyryl-CoA + FAD <-> H(+) + FADH2 + methylacrylyl-CoA | intracellular | 1.3.8.- | MetaCyc_GJBQ_2357_MONOMER | -
MNXR62029_i | H2O + methylacrylyl-CoA <-> 3-hydroxy-2-methylpropanoyl-CoA(4-) | intracellular | 4.2.1.17 | MetaCyc_GJBQ_887_MONOMER or MetaCyc_GJBQ_2176_MONOMER or MetaCyc_GJBQ_2361_MONOMER or MetaCyc_GJBQ_4289_MONOMER or MetaCyc_GJBQ_4757_MONOMER | -
3-Hydroxy-2-methylpropanoyl-CoA hydrolase | H(+) + CoA + 3-hydroxy-2-isobutyrate <-> 3-hydroxy-2-methylpropanoyl-CoA(4-) + H2O | intracellular | 3.1.2.4 | MetaCyc_GJBQ_2176_MONOMER | -
MNXR20704_i | H2O + octanal + NAD(+) <-> 2 H(+) + NADH(2-) + octanoate | intracellular | 1.2.1.3 | MetaCyc_GJBQ_5400_MONOMER or MetaCyc_GJBQ_1242_MONOMER or MetaCyc_GJBQ_2649_MONOMER or MetaCyc_GJBQ_3344_MONOMER | -
MNXR61473_i | H(+) + NADH(2-) + a [lipoyl-carrier protein] N6-lipoyl-L-lysine <-> a [lipoyl-carrier protein] N6-dihydrolipoyl-L-lysine + NAD(+) | intracellular | 1.8.1.4 | MetaCyc_GJBQ_2598_MONOMER or MetaCyc_GJBQ_3749_MONOMER or MetaCyc_GJBQ_3939_MONOMER | -
MNXR22917_i | H(+) + NADH(2-) + a [2-oxoglutarate dehydrogenase E2 protein] N6-lipoyl-L-lysine <-> a [2-oxoglutarate dehydrogenase E2 protein] N6-dihydrolipoyl-L-lysine + NAD(+) | intracellular | 1.8.1.4 | - | -
MNXR22918_i | H(+) + NADH(2-) + an [apo BCAA dehydrogenase E2 protein] N6-lipoyl-L-lysine <-> an [apo BCAA dehydrogenase E2 protein] N6-dihydrolipoyl-L-lysine + NAD(+) | intracellular | 1.8.1.4 | MetaCyc_GJBQ_3937_MONOMER or MetaCyc_GJBQ_3938_MONOMER | -
Dihydrolipoamide:NAD+ oxidoreductase | H(+) + NADH(2-) + lipoamide <-> (R)-dihydrolipoamide + NAD(+) | intracellular | 1.8.1.4 | MetaCyc_GJBQ_2598_MONOMER or MetaCyc_GJBQ_3749_MONOMER or MetaCyc_GJBQ_3939_MONOMER | -
MNXR64148_i | H2O + fatty aldehyde + NAD(+) <-> 2 H(+) + NADH(2-) + a straight chain 2,3,4-saturated fatty acid | intracellular | 1.2.1.- | - | -
MNXR64149_i | diphosphate(3-) + AMP + a straight chain 2,3,4-saturated fatty acyl CoA <-> CoA + ATP + a straight chain 2,3,4-saturated fatty acid | intracellular | 6.2.1.- | MetaCyc_GJBQ_880_MONOMER or MetaCyc_GJBQ_1074_MONOMER or MetaCyc_GJBQ_1880_MONOMER or MetaCyc_GJBQ_3218_MONOMER or MetaCyc_GJBQ_3416_MONOMER or MetaCyc_GJBQ_4291_MONOMER | -
MNXR22348_i | NADH(2-) + H2O <-> (6S)-6beta-hydroxy-1,4,5,6-tetrahydronicotinamide adenine dinucleotide | intracellular | - | - | -
MNXR2041_i | diphosphate(3-) + AMP + octanoyl-CoA(4-) <-> CoA + ATP + octanoate | intracellular | 6.2.1.2, 6.2.1.3 | MetaCyc_GJBQ_880_MONOMER or MetaCyc_GJBQ_1074_MONOMER or MetaCyc_GJBQ_1880_MONOMER or MetaCyc_GJBQ_3218_MONOMER or MetaCyc_GJBQ_3416_MONOMER or MetaCyc_GJBQ_4291_MONOMER | -
MNXR61851_i | CoA + acetoacetyl-CoA <-> 2 acetyl-CoA(4-) | intracellular | 2.3.1.9 | MetaCyc_GJBQ_3415_MONOMER or MetaCyc_GJBQ_3803_MONOMER or MetaCyc_GJBQ_4756_MONOMER or MetaCyc_GJBQ_5085_MONOMER | -
2-amino-4-ketopentanoate thiolase | CoA + 2-amino-4-oxopentanoic acid zwitterion <-> D-alanine zwitterion + acetyl-CoA(4-) | intracellular | 2.3.1.- | - | -
MNXR63950_i | CoA + 3-oxo-5,6-dehydrosuberyl-CoA <-> acetyl-CoA(4-) + 2,3-dehydroadipyl-CoA | intracellular | 2.3.1.16, 2.3.1.n11 | MetaCyc_GJBQ_4756_MONOMER | -
MNXR63951_i | H2O + 2,3-dehydroadipyl-CoA <-> 3-hydroxyadipyl-CoA | intracellular | 4.2.1.17 | MetaCyc_GJBQ_887_MONOMER or MetaCyc_GJBQ_2176_MONOMER or MetaCyc_GJBQ_2361_MONOMER or MetaCyc_GJBQ_4289_MONOMER or MetaCyc_GJBQ_4757_MONOMER | -
MNXR63213_i | CoA + 3-oxoadipyl-CoA(5-) <-> acetyl-CoA(4-) + succinyl-CoA | intracellular | 2.3.1.174 | MetaCyc_GJBQ_5085_MONOMER | -
MNXR62033_i | (R)-methylmalonyl-CoA <-> succinyl-CoA | intracellular | 5.4.99.2 | - | -
MNXR64187_i | ADP + phosphate + succinyl-CoA <-> CoA + succinate(2-) + ATP | intracellular | 6.2.1.5 | MetaCyc_GJBQ_3616_MONOMER or MetaCyc_GJBQ_3617_MONOMER | -
R02508 | H(+) + succinate(2-) + cystathionine <-> L-cysteine zwitterion + O-succinyl-L-homoserinate(1-) | intracellular | 2.5.1.48 | BMB171_C3924 | -
MNXR62633_i | H(+) + L-cysteine zwitterion + a sulfur acceptor <-> L-alanine zwitterion + S-sulfanyl-[acceptor] | intracellular | 2.8.1.7 | MetaCyc_GJBQ_4210_MONOMER | -
RXN-14048 | L-cystathionine dizwitterion <-> H(+) + 2-aminobut-2-enoate: C4H6NO2 + L-cysteine zwitterion | intracellular | - | MetaCyc_GJBQ_4178_MONOMER or MetaCyc_GJBQ_4407_MONOMER or MetaCyc_GJBQ_4734_MONOMER | -
MNXR20243_i | O-phosphonato-L-homoserine(2-) + L-cysteine zwitterion <-> L-cystathionine dizwitterion + phosphate | intracellular | 2.5.1.- | MetaCyc_GJBQ_4040_MONOMER | -
MNXR21031_i | (5-hydroxyindol-3-yl)acetaldehyde + L-cysteine zwitterion <-> 5-hydroxyindole thiazolidine carboxylate + H2O | intracellular | - | - | -
RXN-14049 | L-homoserine zwitterion <-> H(+) + 2-aminobut-2-enoate: C4H6NO2 + H2O | intracellular | - | MetaCyc_GJBQ_4178_MONOMER or MetaCyc_GJBQ_4407_MONOMER or MetaCyc_GJBQ_4734_MONOMER | -
MNXR64188_i | H(+) + CoA + succinate(2-) + GTP <-> GDP(2-) + phosphate + succinyl-CoA | intracellular | 6.2.1.4 | MetaCyc_GJBQ_3616_MONOMER or MetaCyc_GJBQ_3617_MONOMER | -
MNXR64155_i | acetoacetate + succinyl-CoA <-> succinate(2-) + acetoacetyl-CoA | intracellular | 2.8.3.5 | - | -
MNXR61623_i | acetoacetate + butanoyl-CoA <-> butyrate + acetoacetyl-CoA | intracellular | 2.8.3.9 | MetaCyc_GJBQ_2138_MONOMER | -
MNXR63988_i | H2O + dGDP + an oxidized NrdH glutaredoxin-like protein <-> GDP(2-) + a reduced NrdH glutaredoxin-like protein | intracellular | 1.17.4.- | - | -
MNXR62119_i | CDP + an oxidized NrdH glutaredoxin-like protein <-> H2O + dCDP + a reduced NrdH glutaredoxin-like protein | intracellular | 1.17.4.- | - | -
MNXR63986_i | UDP + a reduced NrdH glutaredoxin-like protein <-> H2O + dUDP + an oxidized NrdH glutaredoxin-like protein | intracellular | 1.17.4.- | - | -
MNXR63987_i | H2O + dADP + an oxidized NrdH glutaredoxin-like protein <-> ADP + a reduced NrdH glutaredoxin-like protein | intracellular | 1.17.4.- | - | -
Itaconate:CoA ligase (GDP-forming) | H(+) + CoA + itaconate(2-) + GTP <-> itaconyl-CoA(5-) + GDP(2-) + phosphate | intracellular | 6.2.1.4 | MetaCyc_GJBQ_3616_MONOMER or MetaCyc_GJBQ_3617_MONOMER | -
MNXR55552_i | H(+) + guanosine 3',5'-bis(diphosphate) + AMP <-> ATP + GDP(2-) | intracellular | 2.7.6.5 | MetaCyc_GJBQ_1169_MONOMER or MetaCyc_GJBQ_4123_MONOMER or MetaCyc_GJBQ_4187_MONOMER | -
Acetyl-CoA:2-deoxystreptamine-antibiotic N3'-acetyltransferase | CoA + N(3')-acetyl-2-deoxystreptamine antibiotic <-> a 2-deoxystreptamine antibiotic + acetyl-CoA(4-) | intracellular | 2.3.1.81 | MetaCyc_GJBQ_2741_MONOMER | -
acetyl-CoA:phosphinothricin N-acetyltransferase | H(+) + CoA + N-acetylphosphinatothricinate(2-) <-> acetyl-CoA(4-) + phosphinothricin(1-) | intracellular | 2.3.1.183 | MetaCyc_GJBQ_2628_MONOMER | -
MNXR61995_i | CoA + 3-oxo-fatty acyl-CoA(4-) <-> acetyl-CoA(4-) + a 2,3,4-saturated fatty acyl CoA | intracellular | 2.3.1.16 | MetaCyc_GJBQ_5085_MONOMER | -
MNXR61857_i | an oxidized electron-transfer flavoprotein + a 2,3,4-saturated fatty acyl CoA <-> a reduced electron-transfer flavoprotein + a trans-2-enoyl-CoA | intracellular | 1.3.8.- | MetaCyc_GJBQ_2172_MONOMER or MetaCyc_GJBQ_4755_MONOMER | -
MNXR20180_i | crotonoyl-CoA(4-) + a reduced electron-transfer flavoprotein <-> an oxidized electron-transfer flavoprotein + butanoyl-CoA | intracellular | 1.3.8.1 | MetaCyc_GJBQ_2357_MONOMER or MetaCyc_GJBQ_2900_MONOMER or MetaCyc_GJBQ_5082_MONOMER or MetaCyc_GJBQ_5083_MONOMER | -
MNXR62994_i | an oxidized electron-transfer flavoprotein + a short-chain 2,3,4-saturated fatty acyl CoA <-> a reduced electron-transfer flavoprotein + a short-chain trans-2,3-dehydroacyl-CoA | intracellular | 1.3.8.1 | MetaCyc_GJBQ_2357_MONOMER or MetaCyc_GJBQ_2900_MONOMER or MetaCyc_GJBQ_5082_MONOMER or MetaCyc_GJBQ_5083_MONOMER | -
MNXR36760_i | an oxidized electron-transfer flavoprotein + 2-methylbutanoyl-CoA <-> a reduced electron-transfer flavoprotein + 2-methylbut-2-enoyl-CoA | intracellular | 1.3.8.5 | - | -
MNXR63112_i | an oxidized electron-transfer flavoprotein + decanoyl-CoA <-> a reduced electron-transfer flavoprotein + trans-dec-2-enoyl-CoA | intracellular | 1.3.8.7 | MetaCyc_GJBQ_2172_MONOMER or MetaCyc_GJBQ_4755_MONOMER | -
MNXR62459_i | an oxidized electron-transfer flavoprotein + a medium-chain 2,3,4-saturated fatty acyl CoA <-> a reduced electron-transfer flavoprotein + a medium-chain trans-2,3-dehydroacyl-CoA | intracellular | 1.3.8.7 | MetaCyc_GJBQ_2172_MONOMER or MetaCyc_GJBQ_4755_MONOMER | -
MNXR20332_i | a cis-3-enoyl-CoA <-> a trans-2-enoyl-CoA | intracellular | 5.3.3.8 | MetaCyc_GJBQ_5084_MONOMER | -
Acetyl-CoA:chloramphenicol O3-acetyltransferase | CoA + chloramphenicol 3-acetate <-> acetyl-CoA(4-) + chloramphenicol | intracellular | 2.3.1.28 | MetaCyc_GJBQ_2315_MONOMER or MetaCyc_GJBQ_3335_MONOMER or MetaCyc_GJBQ_5005_MONOMER | -
MNXR1597_i | H(+) + CoA + N(1)-acetylsperminium(3+) <-> acetyl-CoA(4-) + spermine(4+) | intracellular | 2.3.1.57, 2.6.1.29 | MetaCyc_GJBQ_1916_MONOMER or MetaCyc_GJBQ_2523_MONOMER or MetaCyc_GJBQ_4831_MONOMER | -
MNXR20296_i | H(+) + CoA + Aliphatic-N-Acetyl-Diamines <-> an aliphatic α,ω-diamine + acetyl-CoA(4-) | intracellular | 2.3.1.57 | MetaCyc_GJBQ_1916_MONOMER or MetaCyc_GJBQ_2523_MONOMER or MetaCyc_GJBQ_4831_MONOMER | -
MNXR4886_i | H(+) + CoA + N(1)-acetylspermidine <-> spermidine(3+) + acetyl-CoA(4-) | intracellular | 2.3.1.57 | - | -
Acetyl-CoA:kanamycin-B N6'-acetyltransferase | H(+) + CoA + N(6')-acetylkanamycin B(4+) <-> acetyl-CoA(4-) + kanamycin B(5+) | intracellular | 2.3.1.82 | MetaCyc_GJBQ_2367_MONOMER | -
MNXR20687_i | acetoacetate + L-3-aminobutanoyl-CoA(3-) <-> acetyl-CoA(4-) + (5S)-5-amino-3-oxohexanoic acid zwitterion | intracellular | - | - | -
MNXR22346_i | H2O + 3-[(3aS,4S,5R,7aS)-5-hydroxy-7a-methyl-1-oxo-octahydro-1H-inden-4-yl]-3-oxopropanoyl-CoA <-> H(+) + 3-[(3aS,4S,5R,7aS)-5-hydroxy-7a-methyl-1-oxo-octahydro-1H-indene-4-carboxylate + acetyl-CoA(4-) | intracellular | 3.1.2.- | - | -
Acetyl-CoA:N-hydroxyarylamine O-acetyltransferase | CoA + N-acetoxyarylamine <-> an N-hydroxy-arylamine + acetyl-CoA(4-) | intracellular | 2.3.1.118 | MetaCyc_GJBQ_2038_MONOMER or MetaCyc_GJBQ_2556_MONOMER or MetaCyc_GJBQ_3276_MONOMER | -
MNXR62348_i | a peptidoglycan dimer (meso-diaminopimelate containing) + 2 H2O <-> a peptidoglycan with D,D cross-links (meso-diaminopimelate containing) + 2 D-alanine zwitterion + Undecaprenyl diphosphate | intracellular | 3.4.16.4 | MetaCyc_GJBQ_12_MONOMER or MetaCyc_GJBQ_1234_MONOMER or MetaCyc_GJBQ_1416_MONOMER or MetaCyc_GJBQ_1670_MONOMER or MetaCyc_GJBQ_1850_MONOMER or MetaCyc_GJBQ_1952_MONOMER or MetaCyc_GJBQ_2316_MONOMER or MetaCyc_GJBQ_2343_MONOMER or MetaCyc_GJBQ_2371_MONOMER or MetaCyc_GJBQ_2823_MONOMER or MetaCyc_GJBQ_2949_MONOMER or MetaCyc_GJBQ_3001_MONOMER or MetaCyc_GJBQ_3085_MONOMER or MetaCyc_GJBQ_3340_MONOMER or MetaCyc_GJBQ_3856_MONOMER or MetaCyc_GJBQ_4279_MONOMER or MetaCyc_GJBQ_4606_MONOMER or MetaCyc_GJBQ_4759_MONOMER or MetaCyc_GJBQ_5129_MONOMER | -